One subsystem of Path2Models BMID000000141790, a genome-scale metabolic model of Halomicrobium mukohataei (strain ATCC 700874 / DSM 12286 / JCM 9738 / NCIMB 13541): 2 reactions and 4 genes.
The model assigns no subsystems; reactions are grouped by the KEGG pathway of their KEGG reaction, so a group may be only a fragment of its pathway. Arrows are two-way because the pipeline did not curate directions.

1. (S)-3-Hydroxybutanoyl-CoA hydro-lyase, EC 4.2.1.-, 4.2.1.116, 4.2.1.17, 4.2.1.55
   H2O + crotonoyl-CoA(4-) <=> (S)-3-hydroxybutanoyl-CoA(4-)  (intracellular)
   Genes: HMUK_RS09935 or MetaCyc_GCKD_1183_MONOMER or MetaCyc_GCKD_2588_MONOMER

2. Benzoyl phosphate phosphohydrolase, EC 3.6.1.7
   H2O + Benzoyl phosphate <=> 2 H(+) + benzoate + phosphate  (intracellular)
   Genes: HMUK_RS11615

Genes: HMUK_RS09935, MetaCyc_GCKD_1183_MONOMER, MetaCyc_GCKD_2588_MONOMER, HMUK_RS11615

Subsystem: Aminobenzoate degradation